One subsystem of Path2Models BMID000000140853, a genome-scale metabolic model of Solibacter usitatus (strain Ellin6076): 24 reactions and 23 genes.
The model assigns no subsystems; reactions are grouped by the KEGG pathway of their KEGG reaction, so a group may be only a fragment of its pathway. Arrows are two-way because the pipeline did not curate directions.

- H(+) + dihydrofolate(2-) + ADP + phosphate <-> ATP + L-glutamate + 7,8-dihydropteroate in the intracellular. 7,8-dihydropteroate:L-glutamate ligase (ADP-forming) (EC 6.3.2.12, 6.3.2.17), encoded by Acid_5660 or MetaCyc_GHSK_5703_MONOMER.
- 2-Amino-4-hydroxy-6-hydroxymethyl-7,8-dihydropteridine diphosphate + 4-aminobenzoate <-> diphosphate(3-) + 7,8-dihydropteroate in the intracellular. 2-amino-4-hydroxy-6-hydroxymethyl-7,8-dihydropteridine-diphosphate:4-aminobenzoate 2-amino-4-hydroxydihydropteridine-6-methenyltransferase (EC 2.5.1.15), encoded by Acid_6708 or MetaCyc_GHSK_6758_MONOMER.
- H2O + 7,8-dihydropteroate <-> 4-aminobenzoate + 2-amino-6-(hydroxymethyl)-7,8-dihydropteridin-4-ol in the intracellular. 2-amino-4-hydroxy-6-hydroxymethyl-7,8-dihydropteridine:4-aminobenzoate 2-amino-4-hydroxydihydropteridine-6-methenyltransferase (EC 2.5.1.15), encoded by Acid_6708.
- H(+) + 2-Amino-4-hydroxy-6-hydroxymethyl-7,8-dihydropteridine diphosphate + AMP <-> ATP + 2-amino-6-(hydroxymethyl)-7,8-dihydropteridin-4-ol in the intracellular. ATP:2-amino-4-hydroxy-6-hydroxymethyl-7,8-dihydropteridine 6'-pyrophosphotransferase (EC 2.7.6.3), encoded by Acid_0958 or MetaCyc_GHSK_963_MONOMER.
- 7,8-dihydroneopterin <-> glycolaldehyde + 2-amino-6-(hydroxymethyl)-7,8-dihydropteridin-4-ol in the intracellular. 2-amino-4-hydroxy-6-(D-erythro-1,2,3-trihydroxypropyl)-7,8-dihydropteridine glycolaldehyde-lyase (EC 4.1.2.25), encoded by MetaCyc_GHSK_963_MONOMER.
- H(+) + pyruvate + 4-aminobenzoate <-> 4-amino-4-deoxychorismate(1-) in the intracellular. 4-amino-4-deoxychorismate pyruvate-lyase (EC 4.1.3.38), no gene assigned.
- chorismate(2-) + L-glutamine zwitterion <-> 4-amino-4-deoxychorismate(1-) + L-glutamate in the intracellular. chorismate:L-glutamine aminotransferase (EC 2.6.1.85), encoded by MetaCyc_GHSK_293_MONOMER or MetaCyc_GHSK_4621_MONOMER.
- Tetrahydrofolyl-[Glu](n) + ATP + L-glutamate <-> Tetrahydrofolyl-[Glu](n) + ADP + phosphate in the intracellular. Tetrahydrofolyl-[Glu](n):L-glutamate gamma-ligase (ADP-forming) (EC 6.3.2.17), encoded by Acid_5660.
- ATP + (6S)-5,6,7,8-tetrahydrofolate + L-glutamate <-> a tetrahydrofolate-glutamate + ADP + phosphate in the intracellular. Tetrahydrofolate:L-glutamate gamma-ligase (ADP-forming) (EC 6.3.2.17), encoded by Acid_5660.
- H2O + GTP <-> diphosphate(3-) + cyclic pyranopterin monophosphate hydrate in the intracellular. GTP 8,9-lyase (cyclic pyranopterin monophosphate-forming) (EC 4.1.99.18), encoded by Acid_1404 or Acid_6425.
- cyclic pyranopterin monophosphate hydrate + 2 a sulfur acceptor <-> Molybdopterin in the intracellular. R09395, encoded by Acid_5911.
- H2O + 7,8-dihydroneopterin 3'-triphosphate(4-) <-> H(+) + diphosphate(3-) + 7,8-dihydroneopterin 3'-phosphate(2-) in the intracellular. R04638 (EC 3.6.1.-, 3.6.1.n4), no gene assigned.
- phosphate + 7,8-dihydroneopterin <-> 7,8-dihydroneopterin 3'-phosphate(2-) + H2O in the intracellular. R04621 (EC 3.6.1.-), no gene assigned.
- H(+) + H2O + GTP <-> Formamidopyrimidine nucleoside triphosphate in the intracellular. GTP 8,9-hydrolase (EC 3.5.4.16), encoded by Acid_1565.
- H2O + Formamidopyrimidine nucleoside triphosphate <-> 2 H(+) + formate + triaminopyrimidine triphosphate in the intracellular. formamidopyrimidine nucleoside triphosphate amidohydrolase (EC 3.5.4.16), encoded by Acid_1565.
- H(+) + triaminopyrimidine triphosphate <-> 2,5-Diamino-6-(5'-triphosphoryl-3',4'-trihydroxy-2'-oxopentyl)- amino-4-oxopyrimidine in the intracellular. 2,5-Diaminopyrimidine nucleoside triphosphate mutase (EC 3.5.4.16), encoded by Acid_1565.
- H(+) + H2O + 7,8-dihydroneopterin 3'-triphosphate(4-) <-> 2,5-Diamino-6-(5'-triphosphoryl-3',4'-trihydroxy-2'-oxopentyl)- amino-4-oxopyrimidine in the intracellular. 2-Amino-4-hydroxy-6-(erythro-1,2,3-trihydroxypropyl) dihydropteridine triphosphate hydrolase (EC 3.5.4.16), encoded by Acid_1565.
- H(+) + H2O + 7-cyano-7-deazaguanine + ADP + phosphate <-> NH4(+) + ATP + 7-carboxy-7-deazaguanine in the intracellular. 7-carboxy-7-carbaguanine:ammonia ligase (ADP-forming) (EC 6.3.4.20), encoded by Acid_0303.
- H(+) + 6-carboxy-5,6,7,8-tetrahydropterin <-> NH4(+) + 7-carboxy-7-deazaguanine in the intracellular. 6-carboxy-5,6,7,8-tetrahydropterin ammonia-lyase (EC 4.3.99.3), encoded by Acid_0302.
- 3 H(+) + 7-cyano-7-deazaguanine + 2 NADPH <-> 7-ammoniomethyl-7-deazaguanine + 2 NADP(+) in the intracellular. 7-aminomethyl-7-carbaguanine:NADP+ oxidoreductase (EC 1.7.1.13), encoded by Acid_5619 or MetaCyc_GHSK_5662_MONOMER.
- H(+) + dihydrofolate(2-) + NADPH <-> NADP(+) + (6S)-5,6,7,8-tetrahydrofolate in the intracellular. 5,6,7,8-tetrahydrofolate:NADP+ oxidoreductase (EC 1.5.1.3), no gene assigned.
- 3 H2O + 7,8-dihydroneopterin 3'-triphosphate(4-) <-> 2 H(+) + 3 phosphate + 7,8-dihydroneopterin in the intracellular. 2-Amino-4-hydroxy-6-(erythro-1,2,3-trihydroxypropyl) dihydropteridine triphosphate phosphohydrolase (alkaline optimum) (EC 3.1.3.1), encoded by Acid_5220.
- H(+) + triphosphate(4-) + 6-pyruvoyl-5,6,7,8-tetrahydropterin <-> H(+) + 7,8-dihydroneopterin 3'-triphosphate(4-) in the intracellular. 2-amino-4-hydroxy-6-(erythro-1,2,3-trihydroxypropyl) dihydropteridine triphosphate lyase (EC 4.2.3.12), encoded by Acid_1041 or Acid_1563 or Acid_1564 or MetaCyc_GHSK_1052_MONOMER or MetaCyc_GHSK_1578_MONOMER or MetaCyc_GHSK_1579_MONOMER.
- H(+) + H2O + 7,8-dihydroneopterin 3'-triphosphate(4-) <-> 2 H(+) + 6-carboxy-5,6,7,8-tetrahydropterin + triphosphate(4-) + acetaldehyde in the intracellular. 7,8-dihydroneopterin 3'-triphosphate acetaldehyde-lyase (6-carboxy-5,6,7,8-tetrahydropterin and triphosphate-forming) (EC 4.1.2.50), encoded by Acid_1041 or Acid_1563 or Acid_1564.

Genes: Acid_5660, MetaCyc_GHSK_5703_MONOMER, Acid_6708, MetaCyc_GHSK_6758_MONOMER, Acid_0958, MetaCyc_GHSK_963_MONOMER, Acid_1565, Acid_5220, Acid_1041, Acid_1563, Acid_1564, MetaCyc_GHSK_1052_MONOMER, MetaCyc_GHSK_1578_MONOMER, MetaCyc_GHSK_1579_MONOMER, Acid_1404, Acid_6425, Acid_5911, Acid_0302, Acid_0303, Acid_5619, MetaCyc_GHSK_5662_MONOMER, MetaCyc_GHSK_293_MONOMER, MetaCyc_GHSK_4621_MONOMER

Subsystem: Folate biosynthesis